# Metabolic pathways - Bacillus carboniphilus (part 5 of 5)
KEGG pathway bcao01100
Organism: Bacillus carboniphilus (Prokaryotes > Bacteria > Bacilli > Bacillus)
Projected from a reference pathway through KEGG orthologs, so not all of it need apply to this organism.

## Further reactions
- Thiamin diphosphate <=> Thiamin triphosphate. Thiamin diphosphate + ADP <=> Thiamin triphosphate + AMP (R11319, EC 2.7.4.3). Catalysed by adenylate kinase: LC087_14570.
- 2-Polyprenyl-6-methoxy-1,4-benzoquinone <=> 2-Polyprenyl-3-methyl-6-methoxy-1,4-benzoquinone. 2-Polyprenyl-6-methoxy-1,4-benzoquinone + S-Adenosyl-L-methionine <=> 2-Polyprenyl-3-methyl-6-methoxy-1,4-benzoquinone + S-Adenosyl-L-homocysteine (R08774). Catalysed by demethylmenaquinone methyltransferase / 2-methoxy-6-polyprenyl-1,4-benzoquinol methylase: LC087_06305.
- Links Ubiquinol and Ubiquinone. 2 Ubiquinol + Oxygen + 4 H+ <=> 2 Ubiquinone + 2 H2O + 4 H+ (R11325, EC 7.1.1.7). Catalysed by cytochrome bd ubiquinol oxidase subunit I: LC087_03530, LC087_09420; cytochrome bd ubiquinol oxidase subunit II: LC087_03535, LC087_09425.
- L-Homocysteine <=> Hydrogen sulfide. L-Homocysteine + H2O <=> Hydrogen sulfide + Ammonia + 2-Oxobutanoate (R01283, EC 4.4.1.2). Catalysed by cystathionine gamma-lyase / homocysteine desulfhydrase: LC087_07935.
- UDP-N-acetylmuramoyl-L-alanyl-gamma-D-glutamyl-meso-2,6-diaminopimelate <=> UDP-N-acetylmuramoyl-L-alanyl-D-glutamyl-6-carboxy-L-lysyl-D-alanyl-D-alanine. ATP + UDP-N-acetylmuramoyl-L-alanyl-gamma-D-glutamyl-meso-2,6-diaminopimelate + D-Alanyl-D-alanine <=> ADP + Orthophosphate + UDP-N-acetylmuramoyl-L-alanyl-D-glutamyl-6-carboxy-L-lysyl-D-alanyl-D-alanine (R04617, EC 6.3.2.10). Catalysed by UDP-N-acetylmuramoyl-tripeptide--D-alanyl-D-alanine ligase: LC087_02655, murF (LC087_02660).
- UDP-N-acetylmuramoyl-L-alanyl-D-glutamyl-6-carboxy-L-lysyl-D-alanyl-D-alanine <=> Undecaprenyl-diphospho-N-acetylmuramoyl-L-alanyl-D-glutamyl-meso-2,6-diaminopimeloyl-D-alanyl-D-alanine. UDP-N-acetylmuramoyl-L-alanyl-D-glutamyl-6-carboxy-L-lysyl-D-alanyl-D-alanine + di-trans,poly-cis-Undecaprenyl phosphate <=> UMP + Undecaprenyl-diphospho-N-acetylmuramoyl-L-alanyl-D-glutamyl-meso-2,6-diaminopimeloyl-D-alanyl-D-alanine (R05630, EC 2.7.8.13). Catalysed by phospho-N-acetylmuramoyl-pentapeptide-transferase: mraY (LC087_05595).
- Undecaprenyl-diphospho-N-acetylmuramoyl-L-alanyl-D-glutamyl-meso-2,6-diaminopimeloyl-D-alanyl-D-alanine <=> Undecaprenyl-diphospho-N-acetylmuramoyl-(N-acetylglucosamine)-L-alanyl-D-glutamyl-meso-2,6-diaminopimeloyl-D-alanyl-D-alanine. Undecaprenyl-diphospho-N-acetylmuramoyl-L-alanyl-D-glutamyl-meso-2,6-diaminopimeloyl-D-alanyl-D-alanine + UDP-N-acetyl-alpha-D-glucosamine <=> Undecaprenyl-diphospho-N-acetylmuramoyl-(N-acetylglucosamine)-L-alanyl-D-glutamyl-meso-2,6-diaminopimeloyl-D-alanyl-D-alanine + UDP (R05032, EC 2.4.1.227). Catalysed by UDP-N-acetylglucosamine--N-acetylmuramyl-(pentapeptide) pyrophosphoryl-undecaprenol N-acetylglucosamine transferase: LC087_00245.
- Sucrose <=> D-Glucose + D-Fructose. Sucrose + H2O <=> D-Fructose + D-Glucose (R00801, EC 3.2.1.10, 3.2.1.20, 3.2.1.26). Catalysed by oligo-1,6-glucosidase: LC087_00370; alpha-glucosidase: LC087_09805; beta-fructofuranosidase: LC087_17100.
- D-Glucuronolactone <=> D-Glucarate. D-Glucuronolactone + NAD+ + 2 H2O <=> D-Glucarate + NADH + H+ (R02957, EC 1.2.1.3). Catalysed by aldehyde dehydrogenase (NAD+): LC087_10120.
- Indole-3-acetaldehyde <=> Indole-3-acetate. Indole-3-acetaldehyde + NAD+ + H2O <=> Indole-3-acetate + NADH + H+ (R02678, EC 1.2.1.3). Catalysed by aldehyde dehydrogenase (NAD+): LC087_10120.
- L-Formylkynurenine <=> Formylanthranilate. L-Formylkynurenine + H2O <=> Formylanthranilate + L-Alanine (R03936, EC 3.7.1.3). Catalysed by kynureninase: kynU.
- Formylanthranilate <=> Anthranilate. Formylanthranilate + H2O <=> Formate + Anthranilate (R00988, EC 3.5.1.9). Catalysed by arylformamidase: LC087_06950.
- Anthranilate <=> L-Kynurenine. L-Kynurenine + H2O <=> Anthranilate + L-Alanine (R00987, EC 3.7.1.3). Catalysed by kynureninase: kynU.
- 3-Hydroxyanthranilate <=> Cinnavalininate. 2 3-Hydroxyanthranilate + 4 Oxygen <=> Cinnavalininate + 2 Superoxide + 2 Hydrogen peroxide + 2 H+ (R02670, EC 1.11.1.6). Catalysed by catalase: katA (LC087_06885).
- Nicotinate D-ribonucleoside <=> Nicotinate. Nicotinate D-ribonucleoside + Orthophosphate <=> Nicotinate + alpha-D-Ribose 1-phosphate + H+ (R02295, EC 2.4.2.1). Catalysed by purine-nucleoside phosphorylase: LC087_06690; purine-nucleoside phosphorylase: deoD.
- NAD+ <=> NADP+. ATP + NAD+ <=> ADP + NADP+ (R00104, EC 2.7.1.23). Catalysed by NAD+ kinase: LC087_01660, LC087_08980.
- dGDP <=> dGMP. ATP + dGMP <=> ADP + dGDP (R02090, EC 2.7.4.8). Catalysed by guanylate kinase: gmk.
- dCDP <=> dCMP. ATP + dCMP <=> ADP + dCDP (R01665, EC 2.7.4.25). Catalysed by CMP/dCMP kinase: cmk.
- 4-Methyl-2-oxopentanoate <=> L-Leucine. L-Leucine + H2O + NAD+ <=> 4-Methyl-2-oxopentanoate + Ammonia + NADH + H+ (R01088, EC 1.4.1.9). Catalysed by leucine dehydrogenase: bcd.
- Links Enzyme N6-(lipoyl)lysine + 4-Methyl-2-oxopentanoate and [Dihydrolipoyllysine-residue (2-methylpropanoyl)transferase] S-(3-methylbutanoyl)dihydrolipoyllysine. 4-Methyl-2-oxopentanoate + Enzyme N6-(lipoyl)lysine <=> [Dihydrolipoyllysine-residue (2-methylpropanoyl)transferase] S-(3-methylbutanoyl)dihydrolipoyllysine + CO2 (R01702, EC 1.2.4.4). Catalysed by 2-oxoisovalerate dehydrogenase E1 component subunit alpha: LC087_07040; 2-oxoisovalerate dehydrogenase E1 component subunit beta: LC087_07035.
- L-Alanine <=> Pyruvate. L-Alanine + NAD+ + H2O <=> Pyruvate + Ammonia + NADH + H+ (R00396, EC 1.4.1.1). Catalysed by alanine dehydrogenase: ald (LC087_10035).
- N(omega)-Hydroxyarginine <=> Nitric oxide. 2 N(omega)-Hydroxyarginine + Reduced flavodoxin + 2 Oxygen <=> 2 L-Citrulline + 2 Nitric oxide + Oxidized flavodoxin + 2 H2O (R11713, EC 1.14.14.47). Catalysed by nitric-oxide synthase, bacterial: LC087_17450.
- L-Arginine <=> D-Arginine (R00567, EC 5.1.1.10). Catalysed by amino-acid racemase: LC087_16600.
- L-Arginine <=> N(omega)-Hydroxyarginine. 2 L-Arginine + 2 Reduced flavodoxin + 2 Oxygen <=> 2 N(omega)-Hydroxyarginine + 2 Oxidized flavodoxin + 2 H2O (R11712, EC 1.14.14.47). Catalysed by nitric-oxide synthase, bacterial: LC087_17450.
- L-Citrulline <=> L-Arginine. 2 L-Arginine + 3 Reduced flavodoxin + 4 Oxygen <=> 2 L-Citrulline + 2 Nitric oxide + 3 Oxidized flavodoxin + 4 H2O (R11711, EC 1.14.14.47). Catalysed by nitric-oxide synthase, bacterial: LC087_17450.
- Indole <=> L-Tryptophan. L-Serine + Indole <=> L-Tryptophan + H2O (R00674, EC 4.2.1.20). Catalysed by tryptophan synthase alpha chain: trpA; tryptophan synthase beta chain: trpB.
- O-Phospho-L-serine <=> L-Cysteine. O-Phospho-L-serine + Hydrogen sulfide <=> L-Cysteine + Orthophosphate (R07274, EC 2.5.1.47). Catalysed by cysteine synthase: cysK.
- Thiamine <=> 5-(2-Hydroxyethyl)-4-methylthiazole + 4-Amino-5-hydroxymethyl-2-methylpyrimidine. Thiamine + H2O <=> 4-Amino-5-hydroxymethyl-2-methylpyrimidine + 5-(2-Hydroxyethyl)-4-methylthiazole + H+ (R02133, EC 3.5.99.2). Catalysed by thiaminase (transcriptional activator TenA): tenA (LC087_02280).
- 4-Amino-5-aminomethyl-2-methylpyrimidine <=> 4-Amino-5-hydroxymethyl-2-methylpyrimidine. 4-Amino-5-aminomethyl-2-methylpyrimidine + H2O <=> 4-Amino-5-hydroxymethyl-2-methylpyrimidine + Ammonia (R09993, EC 3.5.99.2). Catalysed by thiaminase (transcriptional activator TenA): tenA.
- Thymidine <=> dTMP. ATP + Thymidine <=> ADP + dTMP (R01567, EC 2.7.1.21). Catalysed by thymidine kinase: LC087_12540.
- dTTP <=> dTMP. dTTP + H2O <=> dTMP + Diphosphate (R11323, EC 3.6.1.-). Catalysed by nucleoside triphosphate pyrophosphatase: LC087_08335.
- 3-Oxopimeloyl-CoA <=> Glutaryl-CoA. 3-Oxopimeloyl-CoA + CoA <=> Glutaryl-CoA + Acetyl-CoA (R05586, EC 2.3.1.16). Catalysed by acetyl-CoA acyltransferase: LC087_04305.
- Biotin <=> Biotinyl-5'-AMP. ATP + Biotin <=> Diphosphate + Biotinyl-5'-AMP (R01074, EC 6.3.4.15). Catalysed by BirA family transcriptional regulator, biotin operon repressor / biotin---[acetyl-CoA-carboxylase] ligase: LC087_06150.
- Biotinyl-5'-AMP <=> Holo-[carboxylase]. Biotinyl-5'-AMP + Apo-[carboxylase] <=> AMP + Holo-[carboxylase] (R05145, EC 6.3.4.15). Catalysed by BirA family transcriptional regulator, biotin operon repressor / biotin---[acetyl-CoA-carboxylase] ligase: LC087_06150.
- HCO3- <=> CO2. HCO3- + H+ <=> CO2 + H2O (R10092, EC 4.2.1.1). Catalysed by carbonic anhydrase: LC087_02355, LC087_09335.
- Starch <=> Dextrin. Starch <=> Dextrin + Maltose (R02112, EC 3.2.1.1, 3.2.1.133). Catalysed by alpha-amylase: LC087_00215; cyclomaltodextrinase / maltogenic alpha-amylase / neopullulanase: LC087_01390.
- Cyclomaltodextrin <=> Maltodextrin. Cyclomaltodextrin + H2O <=> Maltodextrin (R03122, EC 3.2.1.54). Catalysed by cyclomaltodextrinase / maltogenic alpha-amylase / neopullulanase: LC087_01390.
- Maltodextrin <=> Maltose. Maltodextrin + H2O <=> Maltose (R11262, EC 3.2.1.1, 3.2.1.133). Catalysed by alpha-amylase: LC087_00215; cyclomaltodextrinase / maltogenic alpha-amylase / neopullulanase: LC087_01390.
- Maltose <=> D-Glucose. Maltose + H2O <=> 2 D-Glucose (R00028, EC 3.2.1.20). Catalysed by alpha-glucosidase: LC087_09805.
- Maltose <=> D-Glucose. Maltose + Orthophosphate <=> D-Glucose + beta-D-Glucose 1-phosphate (R01555, EC 2.4.1.8). Catalysed by maltose phosphorylase: LC087_04520.
- Tetrahydrobiopterin <=> 7,8-Dihydrobiopterin. Tetrahydrobiopterin + NADP+ <=> 7,8-Dihydrobiopterin + NADPH + H+ (R11765, EC 1.5.1.3). Catalysed by dihydrofolate reductase: LC087_05895.
- L-2,4-Diaminobutanoate <=> 1,3-Diaminopropane. L-2,4-Diaminobutanoate <=> 1,3-Diaminopropane + CO2 (R07650, EC 4.1.1.86). Catalysed by L-2,4-diaminobutyrate decarboxylase: LC087_02695, LC087_17620.
- Sphinganine <=> Dihydroceramide. Dihydroceramide + H2O <=> Fatty acid + Sphinganine (R06518, EC 3.5.1.23). Catalysed by neutral ceramidase: LC087_01915.
- Phytosphingosine <=> Phytoceramide. Phytoceramide + H2O <=> Fatty acid + Phytosphingosine (R06528, EC 3.5.1.23). Catalysed by neutral ceramidase: LC087_01915.
- N-Acylsphingosine <=> Glucosylceramide. Glucosylceramide + H2O <=> D-Glucose + N-Acylsphingosine (R01498, EC 3.2.1.45). Catalysed by glucosylceramidase: LC087_07410.
- N-Acylsphingosine <=> Sphingomyelin. Sphingomyelin + H2O <=> N-Acylsphingosine + Choline phosphate (R02541, EC 3.1.4.12). Catalysed by sphingomyelin phosphodiesterase: sph (LC087_11565).
- Molybdoenzyme molybdenum cofactor <=> Guanylyl molybdenum cofactor. Molybdoenzyme molybdenum cofactor + GTP <=> Guanylyl molybdenum cofactor + Diphosphate (R11581, EC 2.7.7.77). Catalysed by molybdenum cofactor guanylyltransferase: LC087_17005.
- 5-Oxoproline <=> L-Glutamate. ATP + 5-Oxoproline + 2 H2O <=> ADP + Orthophosphate + L-Glutamate (R00251, EC 3.5.2.9). Catalysed by 5-oxoprolinase (ATP-hydrolysing) subunit A: LC087_17315.
- Propanoate <=> Propanoyl phosphate. ATP + Propanoate <=> ADP + Propanoyl phosphate (R01353, EC 2.7.2.1). Catalysed by acetate kinase: LC087_08945.
- 4-Aminobutyraldehyde <=> 4-Aminobutanoate. 4-Aminobutyraldehyde + NADP+ + H2O <=> 4-Aminobutanoate + NADPH + H+ (R01986, EC 1.2.1.3). Catalysed by aldehyde dehydrogenase (NAD+): LC087_10120.
- 4-Aminobutyraldehyde <=> 4-Aminobutanoate. 4-Aminobutyraldehyde + NAD+ + H2O <=> 4-Aminobutanoate + NADH + H+ (R02549, EC 1.2.1.3). Catalysed by aldehyde dehydrogenase (NAD+): LC087_10120.
- Putrescine <=> N-Acetylputrescine. Acetyl-CoA + Putrescine <=> CoA + N-Acetylputrescine (R01154, EC 2.3.1.57). Catalysed by diamine N-acetyltransferase: LC087_11315.
- 5-Hydroxy-N-formylkynurenine <=> 5-Hydroxykynurenine. 5-Hydroxy-N-formylkynurenine + H2O <=> 5-Hydroxykynurenine + Formate (R04911, EC 3.5.1.9). Catalysed by arylformamidase: LC087_06950.
- 3,4-Dihydroxymandelaldehyde <=> 3,4-Dihydroxyphenylethyleneglycol. 3,4-Dihydroxyphenylethyleneglycol + NAD+ <=> 3,4-Dihydroxymandelaldehyde + NADH + H+ (R04880, EC 1.1.1.1). Catalysed by acetaldehyde dehydrogenase / alcohol dehydrogenase: adhE.
- Creatinine <=> Creatine. Creatinine + H2O <=> Creatine (R01884, EC 3.5.2.10). Catalysed by creatinine amidohydrolase: LC087_16075.
- 3'-Phosphoadenylyl sulfate <=> Adenylyl sulfate. 3'-Phosphoadenylyl sulfate + H2O <=> Adenylyl sulfate + Orthophosphate (R00508, EC 3.1.3.7). Catalysed by 3'(2'), 5'-bisphosphate nucleotidase: cysQ (LC087_11495); bifunctional oligoribonuclease and PAP phosphatase NrnA: LC087_08905.
- Raffinose <=> Melibiose. Raffinose + H2O <=> Melibiose + D-Fructose (R02410, EC 3.2.1.26). Catalysed by beta-fructofuranosidase: LC087_17100.
- Stachyose <=> D-Gal alpha 1->6D-Gal alpha 1->6D-Glucose. Stachyose + H2O <=> D-Gal alpha 1->6D-Gal alpha 1->6D-Glucose + D-Fructose (R03635, EC 3.2.1.26). Catalysed by beta-fructofuranosidase: LC087_17100.
- sn-Glycerol 3-phosphate <=> Glycerone phosphate. sn-Glycerol 3-phosphate + FAD <=> Glycerone phosphate + FADH2 (R00848, EC 1.1.5.3). Catalysed by glycerol-3-phosphate dehydrogenase: LC087_00395.
- sn-Glycerol 3-phosphate <=> 1-Acyl-sn-glycerol 3-phosphate. Acyl phosphate + sn-Glycerol 3-phosphate <=> 1-Acyl-sn-glycerol 3-phosphate + Orthophosphate (R12241, EC 2.3.1.275). Catalysed by acyl phosphate:glycerol-3-phosphate acyltransferase: plsY (LC087_04480).
- 1,2-Diacyl-sn-glycerol <=> 3-D-Glucosyl-1,2-diacylglycerol. UDP-glucose + 1,2-Diacyl-sn-glycerol <=> UDP + 3-D-Glucosyl-1,2-diacylglycerol (R02689, EC 2.4.1.315). Catalysed by processive 1,2-diacylglycerol beta-glucosyltransferase: LC087_05940.
- 3-D-Glucosyl-1,2-diacylglycerol <=> Diglucosyldiacylglycerol. 3-D-Glucosyl-1,2-diacylglycerol + UDP-glucose <=> Diglucosyldiacylglycerol + UDP (R04377, EC 2.4.1.315). Catalysed by processive 1,2-diacylglycerol beta-glucosyltransferase: LC087_05940.
- Diglucosyldiacylglycerol <=> Glycerophosphoglycoglycerolipid. Phosphatidylglycerol + Diglucosyldiacylglycerol <=> 1,2-Diacyl-sn-glycerol + Glycerophosphoglycoglycerolipid (R05081, EC 2.7.8.20). Catalysed by lipoteichoic acid synthase: LC087_07455.
- alpha-Kojibiosyldiacylglycerol <=> Glycerophosphoglycoglycerolipid. Phosphatidylglycerol + alpha-Kojibiosyldiacylglycerol <=> 1,2-Diacyl-sn-glycerol + Glycerophosphoglycoglycerolipid (R10849, EC 2.7.8.20). Catalysed by lipoteichoic acid synthase: LC087_07455.
- N-Acetyl-D-glucosamine 6-phosphate <=> D-Glucosamine 6-phosphate. N-Acetyl-D-glucosamine 6-phosphate + H2O <=> D-Glucosamine 6-phosphate + Acetate (R02059, EC 3.5.1.25). Catalysed by N-acetylglucosamine-6-phosphate deacetylase: nagA (LC087_02130).
- CDP-diacylglycerol <=> Phosphatidylglycerophosphate. CDP-diacylglycerol + sn-Glycerol 3-phosphate <=> CMP + Phosphatidylglycerophosphate (R01801, EC 2.7.8.5). Catalysed by CDP-diacylglycerol---glycerol-3-phosphate 3-phosphatidyltransferase: pgsA (LC087_04750).
- Phosphatidylglycerophosphate <=> Phosphatidylglycerol. Phosphatidylglycerophosphate + H2O <=> Phosphatidylglycerol + Orthophosphate (R02029, EC 3.1.3.27). Catalysed by phosphatidylglycerophosphatase: LC087_07915.
- Cardiolipin <=> Phosphatidylglycerol. 2 Phosphatidylglycerol <=> Cardiolipin + Glycerol (R07390, EC 2.7.8.-). Catalysed by cardiolipin synthase A/B: cls (LC087_11040), cls (LC087_12825).
- D-Glucose 6-phosphate <=> D-Glucose. ATP + D-Glucose <=> ADP + D-Glucose 6-phosphate (R00299, EC 2.7.1.2). Catalysed by glucokinase: LC087_07460.
- Cys-Gly <=> Glycine + L-Cysteine. Cys-Gly + H2O <=> L-Cysteine + Glycine (R00899, EC 3.4.11.1). Catalysed by leucyl aminopeptidase: LC087_10060.
- R-S-Cysteinylglycine <=> S-Substituted L-cysteine. R-S-Cysteinylglycine + H2O <=> S-Substituted L-cysteine + Glycine (R04951, EC 3.4.11.1). Catalysed by leucyl aminopeptidase: LC087_10060.
- Glutathione disulfide <=> Glutathione. Hydrogen peroxide + 2 Glutathione <=> Glutathione disulfide + 2 H2O (R00274, EC 1.11.1.9). Catalysed by glutathione peroxidase: LC087_00450.
- Peptide <=> L-Proline. Peptide + H2O <=> L-Proline + Peptide (R00135, EC 3.4.11.5). Catalysed by proline iminopeptidase: LC087_16355.
- L-Asparagine <=> L-Aspartate. L-Asparagine + H2O <=> L-Aspartate + Ammonia (R00485, EC 3.5.1.1). Catalysed by L-asparaginase: LC087_06410.
- L-Asparagine <=> L-Aspartate. ATP + L-Aspartate + L-Glutamine + H2O <=> AMP + Diphosphate + L-Asparagine + L-Glutamate (R00578, EC 6.3.5.4). Catalysed by asparagine synthase (glutamine-hydrolysing): LC087_00545, asnB (LC087_01375), asnB (LC087_09350).
- ITP <=> IMP. ITP + H2O <=> IMP + Diphosphate (R00720, EC 3.6.1.66). Catalysed by XTP/dITP diphosphohydrolase: LC087_08540.
- ITP <=> IDP. ATP + IDP <=> ADP + ITP (R00722, EC 2.7.4.6). Catalysed by nucleoside-diphosphate kinase: ndk.
- Ethanol <=> Acetaldehyde. Ethanol + NAD+ <=> Acetaldehyde + NADH + H+ (R00754, EC 1.1.1.1). Catalysed by acetaldehyde dehydrogenase / alcohol dehydrogenase: adhE.
- ADP-ribose <=> D-Ribose 5-phosphate. ADP-ribose + H2O <=> AMP + D-Ribose 5-phosphate (R01054, EC 3.6.1.13, 3.6.1.-). Catalysed by ADP-ribose diphosphatase: LC087_06720.
- Butanal <=> Butanoyl-CoA. Butanal + CoA + NAD+ <=> Butanoyl-CoA + NADH + H+ (R01172, EC 1.2.1.10). Catalysed by acetaldehyde dehydrogenase / alcohol dehydrogenase: adhE.
- Butanoylphosphate <=> Butanoyl-CoA. Butanoyl-CoA + Orthophosphate <=> CoA + Butanoylphosphate (R01174, EC 2.3.1.19). Catalysed by phosphate butyryltransferase: yqiS (LC087_07060).
- Acyl-[acyl-carrier protein] <=> trans-2,3-Dehydroacyl-[acyl-carrier protein]. Acyl-[acyl-carrier protein] + NADP+ <=> trans-2,3-Dehydroacyl-[acyl-carrier protein] + NADPH + H+ (R01404, EC 1.3.1.10). Catalysed by enoyl-[acyl-carrier protein] reductase I: fabI.
- Cob(I)alamin <=> Cobamide coenzyme. ATP + Cob(I)alamin <=> Triphosphate + Cobamide coenzyme (R01492, EC 2.5.1.17). Catalysed by cob(I)alamin adenosyltransferase: LC087_06510.
- Deoxycytidine <=> dCMP. ATP + Deoxycytidine <=> ADP + dCMP (R01666, EC 2.7.1.74). Catalysed by deoxyadenosine/deoxycytidine kinase: LC087_13835.
- Butanoylphosphate <=> Butanoic acid. ATP + Butanoic acid <=> ADP + Butanoylphosphate (R01688, EC 2.7.2.7). Catalysed by butyrate kinase: buk (LC087_07050).
- Butanoic acid <=> Butanoyl-CoA. Butanoyl-CoA + Acetate <=> Butanoic acid + Acetyl-CoA (R01179, EC 2.8.3.8). Catalysed by acetate CoA/acetoacetate CoA-transferase beta subunit: LC087_03785.
- (R)-S-Lactoylglutathione <=> (R)-Lactate. (R)-S-Lactoylglutathione + H2O <=> Glutathione + (R)-Lactate (R01736, EC 3.1.2.6). Catalysed by hydroxyacylglutathione hydrolase: LC087_07390.
- O-Acetyl-L-homoserine <=> L-Homoserine. Acetyl-CoA + L-Homoserine <=> CoA + O-Acetyl-L-homoserine (R01776, EC 2.3.1.31). Catalysed by homoserine O-succinyltransferase/O-acetyltransferase: metA.
- Imidazole-4-acetaldehyde <=> Imidazole-4-acetate. Imidazole-4-acetaldehyde + NAD+ + H2O <=> Imidazole-4-acetate + NADH + H+ (R04065, EC 1.2.1.3). Catalysed by aldehyde dehydrogenase (NAD+): LC087_10120.
- Nicotinamide-beta-riboside <=> Nicotinamide. Nicotinamide-beta-riboside + Orthophosphate <=> Nicotinamide + alpha-D-Ribose 1-phosphate (R02294, EC 2.4.2.1). Catalysed by purine-nucleoside phosphorylase: LC087_06690; purine-nucleoside phosphorylase: deoD.
- Nicotinamide D-ribonucleotide <=> NAD+. ATP + Nicotinamide D-ribonucleotide <=> Diphosphate + NAD+ (R00137, EC 2.7.7.18). Catalysed by nicotinate-nucleotide adenylyltransferase: LC087_07895, nadD.
- Deoxyuridine <=> dUMP. ATP + Deoxyuridine <=> ADP + dUMP (R02099, EC 2.7.1.21). Catalysed by thymidine kinase: LC087_12540.
- Deoxyuridine <=> Uracil. Deoxyuridine + Orthophosphate <=> Uracil + 2-Deoxy-D-ribose 1-phosphate (R02484, EC 2.4.2.1). Catalysed by purine-nucleoside phosphorylase: LC087_06690; purine-nucleoside phosphorylase: deoD.
- 2-Deoxy-D-ribose 1-phosphate <=> 2-Deoxy-D-ribose 5-phosphate (R02749, EC 5.4.2.7). Catalysed by phosphopentomutase: deoB.
- 2-Deoxy-D-ribose 5-phosphate <=> D-Glyceraldehyde 3-phosphate. 2-Deoxy-D-ribose 5-phosphate <=> D-Glyceraldehyde 3-phosphate + Acetaldehyde (R01066, EC 4.1.2.4). Catalysed by deoxyribose-phosphate aldolase: deoC (LC087_07780).
- 3-Oxoacyl-[acyl-carrier protein] <=> (3R)-3-Hydroxyacyl-[acyl-carrier protein]. (3R)-3-Hydroxyacyl-[acyl-carrier protein] + NADP+ <=> 3-Oxoacyl-[acyl-carrier protein] + NADPH + H+ (R02767, EC 1.1.1.100). Catalysed by 3-oxoacyl-[acyl-carrier protein] reductase: LC087_01825, LC087_04770, fabG, LC087_08930.
- (3R)-3-Hydroxyacyl-[acyl-carrier protein] <=> trans-2,3-Dehydroacyl-[acyl-carrier protein]. (3R)-3-Hydroxyacyl-[acyl-carrier protein] <=> trans-2,3-Dehydroacyl-[acyl-carrier protein] + H2O (R10208, EC 4.2.1.59). Catalysed by 3-hydroxyacyl-[acyl-carrier-protein] dehydratase: fabZ.
- UDP-N-acetylmuramoyl-L-alanyl-gamma-D-glutamyl-L-lysine <=> UDPMurNAc(oyl-L-Ala-D-gamma-Glu-L-Lys-D-Ala-D-Ala). ATP + UDP-N-acetylmuramoyl-L-alanyl-gamma-D-glutamyl-L-lysine + D-Alanyl-D-alanine <=> ADP + Orthophosphate + UDPMurNAc(oyl-L-Ala-D-gamma-Glu-L-Lys-D-Ala-D-Ala) (R04573, EC 6.3.2.10). Catalysed by UDP-N-acetylmuramoyl-tripeptide--D-alanyl-D-alanine ligase: LC087_02655, murF.
- UDPMurNAc(oyl-L-Ala-D-gamma-Glu-L-Lys-D-Ala-D-Ala) <=> MurAc(oyl-L-Ala-D-gamma-Glu-L-Lys-D-Ala-D-Ala)-diphospho-undecaprenol. UDPMurNAc(oyl-L-Ala-D-gamma-Glu-L-Lys-D-Ala-D-Ala) + di-trans,poly-cis-Undecaprenyl phosphate <=> UMP + MurAc(oyl-L-Ala-D-gamma-Glu-L-Lys-D-Ala-D-Ala)-diphospho-undecaprenol (R05629, EC 2.7.8.13). Catalysed by phospho-N-acetylmuramoyl-pentapeptide-transferase: mraY.
- MurAc(oyl-L-Ala-D-gamma-Glu-L-Lys-D-Ala-D-Ala)-diphospho-undecaprenol <=> Undecaprenyl-diphospho-N-acetylmuramoyl-(N-acetylglucosamine)-L-alanyl-gamma-D-glutamyl-L-lysyl-D-alanyl-D-alanine. MurAc(oyl-L-Ala-D-gamma-Glu-L-Lys-D-Ala-D-Ala)-diphospho-undecaprenol + UDP-N-acetyl-alpha-D-glucosamine <=> Undecaprenyl-diphospho-N-acetylmuramoyl-(N-acetylglucosamine)-L-alanyl-gamma-D-glutamyl-L-lysyl-D-alanyl-D-alanine + UDP (R05662, EC 2.4.1.227). Catalysed by UDP-N-acetylglucosamine--N-acetylmuramyl-(pentapeptide) pyrophosphoryl-undecaprenol N-acetylglucosamine transferase: LC087_00245.
- XTP <=> Xanthosine 5'-phosphate. XTP + H2O <=> Xanthosine 5'-phosphate + Diphosphate (R02720, EC 3.6.1.66). Catalysed by XTP/dITP diphosphohydrolase: LC087_08540.
- Pantetheine <=> Pantetheine 4'-phosphate. ATP + Pantetheine <=> ADP + Pantetheine 4'-phosphate (R02971, EC 2.7.1.33). Catalysed by type III pantothenate kinase: LC087_14150.
- UDP-N-acetylmuramoyl-L-alanine <=> UDP-N-acetylmuramate. ATP + UDP-N-acetylmuramate + L-Alanine <=> ADP + Orthophosphate + UDP-N-acetylmuramoyl-L-alanine (R03193, EC 6.3.2.8). Catalysed by UDP-N-acetylmuramate--alanine ligase: murC (LC087_09130).
- 4-Trimethylammoniobutanal <=> 4-Trimethylammoniobutanoate. 4-Trimethylammoniobutanal + NAD+ + H2O <=> 4-Trimethylammoniobutanoate + NADH + H+ (R03283, EC 1.2.1.3). Catalysed by aldehyde dehydrogenase (NAD+): LC087_10120.
- 3-Hydroxyphenylacetate <=> 3,4-Dihydroxyphenylacetate. 3-Hydroxyphenylacetate + Oxygen + NADH + H+ <=> 3,4-Dihydroxyphenylacetate + NAD+ + H2O (R03299, EC 1.14.14.9). Catalysed by 4-hydroxyphenylacetate 3-monooxygenase: hpaB.
- Carbamate <=> Carbamoyl phosphate. ATP + Carbamate <=> ADP + Carbamoyl phosphate (R01395, EC 6.3.5.5). Catalysed by carbamoyl-phosphate synthase large subunit: carB; carbamoyl-phosphate synthase small subunit: LC087_05455.
- D-Allose 6-phosphate <=> D-Allulose 6-phosphate (R09030, EC 5.3.1.6). Catalysed by ribose 5-phosphate isomerase B: rpiB.
- L-Selenocysteine <=> L-Alanine + Hydrogen selenide. L-Selenocysteine + Reduced acceptor <=> Hydrogen selenide + L-Alanine + Acceptor (R03599, EC 4.4.1.16). Catalysed by cysteine desulfurase / selenocysteine lyase: LC087_10390.
- Glutaminyl-tRNA <=> L-Glutamyl-tRNA(Gln). Glutaminyl-tRNA + L-Glutamate + Orthophosphate + ADP <=> L-Glutamyl-tRNA(Gln) + L-Glutamine + ATP + H2O (R03905, EC 6.3.5.7). Catalysed by aspartyl-tRNA(Asn)/glutamyl-tRNA(Gln) amidotransferase subunit A: gatA (LC087_16410); aspartyl-tRNA(Asn)/glutamyl-tRNA(Gln) amidotransferase subunit C: gatC (LC087_16405).
- L-Glutamyl-tRNA(Gln) <=> L-Glutamate. ATP + L-Glutamate + tRNA(Gln) <=> AMP + Diphosphate + L-Glutamyl-tRNA(Gln) (R03651, EC 6.1.1.24). Catalysed by nondiscriminating glutamyl-tRNA synthetase: gltX.
- 2-Methylbut-2-enoyl-CoA <=> (S)-2-Methylbutanoyl-CoA. (S)-2-Methylbutanoyl-CoA + Acceptor <=> 2-Methylbut-2-enoyl-CoA + Reduced acceptor (R03172, EC 1.3.8.1). Catalysed by butyryl-CoA dehydrogenase: LC087_12600.
- 5-Hydroxyindoleacetaldehyde <=> 5-Hydroxyindoleacetate. 5-Hydroxyindoleacetaldehyde + NAD+ + H2O <=> 5-Hydroxyindoleacetate + H+ + NADH (R04903, EC 1.2.1.3). Catalysed by aldehyde dehydrogenase (NAD+): LC087_10120.
- L-Selenocystathionine <=> Selenohomocysteine. L-Selenocystathionine + H2O <=> Selenohomocysteine + Ammonia + Pyruvate (R04941, EC 4.4.1.13). Catalysed by cysteine-S-conjugate beta-lyase: LC087_09880.
- L-Selenomethionine <=> Selenomethionyl-tRNA(Met). ATP + L-Selenomethionine + tRNA(Met) <=> AMP + Diphosphate + Selenomethionyl-tRNA(Met) (R04773, EC 6.1.1.10). Catalysed by methionyl-tRNA synthetase: metG (LC087_13965), metG (LC087_17130).
- trans-3-Chloroacrylic acid <=> trans-3-Chloroallyl aldehyde. trans-3-Chloroallyl aldehyde + H2O <=> trans-3-Chloroacrylic acid + 2 H+ (R05237, EC 1.2.1.3). Catalysed by aldehyde dehydrogenase (NAD+): LC087_10120.
- trans-3-Chloroallyl aldehyde <=> trans-3-Chloro-2-propene-1-ol. trans-3-Chloro-2-propene-1-ol + NAD+ <=> trans-3-Chloroallyl aldehyde + NADH + H+ (R05233, EC 1.1.1.1). Catalysed by acetaldehyde dehydrogenase / alcohol dehydrogenase: adhE.
- cis-3-Chloroacrylic acid <=> cis-3-Chloroallyl aldehyde. cis-3-Chloroallyl aldehyde + H2O <=> cis-3-Chloroacrylic acid + 2 H+ (R05238, EC 1.2.1.3). Catalysed by aldehyde dehydrogenase (NAD+): LC087_10120.
- cis-3-Chloroallyl aldehyde <=> cis-3-Chloro-2-propene-1-ol. cis-3-Chloro-2-propene-1-ol + NAD+ <=> cis-3-Chloroallyl aldehyde + NADH + H+ (R05234, EC 1.1.1.1). Catalysed by acetaldehyde dehydrogenase / alcohol dehydrogenase: adhE.
- Chloroacetic acid <=> Chloroacetaldehyde. Chloroacetaldehyde + NAD+ + H2O <=> Chloroacetic acid + NADH + H+ (R05286, EC 1.2.1.3). Catalysed by aldehyde dehydrogenase (NAD+): LC087_10120.
- Chloroacetic acid <=> Glycolate. Chloroacetic acid + H2O <=> Glycolate + Hydrochloric acid (R05287, EC 3.8.1.2). Catalysed by 2-haloacid dehalogenase: LC087_15640.
- (R)-Lipoate <=> Lipoyl-AMP. ATP + (R)-Lipoate <=> Diphosphate + Lipoyl-AMP (R07770, EC 6.3.1.20). Catalysed by lipoate---protein ligase: LC087_01070.
- (S)-2-Aminobutanoate <=> 2-Oxobutanoate. (S)-2-Aminobutanoate + 2-Oxoglutarate <=> 2-Oxobutanoate + L-Glutamate (R10991, EC 2.6.1.42). Catalysed by branched-chain amino acid aminotransferase: ilvE.
- (R)-Lipoate <=> Enzyme N6-(lipoyl)lysine. ATP + (R)-Lipoate + [Lipoyl-carrier protein]-L-lysine <=> Protein N6-(lipoyl)lysine + AMP + Diphosphate (R11143, EC 6.3.1.20). Catalysed by lipoate---protein ligase: LC087_01070.
- Isomaltose <=> D-Glucose. Isomaltose + H2O <=> alpha-D-Glucose + D-Glucose (R01718, EC 3.2.1.10). Catalysed by oligo-1,6-glucosidase: LC087_00370.
- Acyl-[acyl-carrier protein] <=> Acyl phosphate. Acyl-[acyl-carrier protein] + Orthophosphate <=> Acyl phosphate + Acyl-carrier protein (R12240, EC 2.3.1.274). Catalysed by phosphate acyltransferase: plsX (LC087_05250).
- (R)-Lipoate <=> Lipoylprotein. ATP + (R)-Lipoate + Glycine cleavage system H <=> Lipoylprotein + AMP + Diphosphate (R12433, EC 6.3.1.20). Catalysed by lipoate---protein ligase: LC087_01070.
- Dihydrolipoate <=> Dihydrolipoyl-AMP. ATP + Dihydrolipoate <=> Dihydrolipoyl-AMP + Diphosphate (R12434). Catalysed by lipoate---protein ligase: LC087_01070.
- Acyl-[acyl-carrier protein] + Malonyl-[acyl-carrier protein] <=> 3-Oxoacyl-[acyl-carrier protein] + CO2 + Acyl-carrier protein (R02768, EC 2.3.1.179). Catalysed by 3-oxoacyl-[acyl-carrier-protein] synthase II: fabF.

## Other genes on the map
- atpB (LC087_12260): F0F1 ATP synthase subunit A [K02108]
- LC087_12250: F0F1 ATP synthase subunit B [K02109]
- atpE (LC087_12255): F0F1 ATP synthase subunit C [K02110]
- LC087_12225: F0F1 ATP synthase subunit epsilon [K02114]
- ctaD (LC087_05790): cytochrome c oxidase subunit I [K02274; EC 7.1.1.9]
- coxB (LC087_05795): cytochrome c oxidase subunit II [K02275; EC 7.1.1.9]
- ctaE (LC087_05785): cytochrome c oxidase subunit III [K02276; EC 7.1.1.9]
- ctaF (LC087_05780): cytochrome c oxidase subunit IVB [K02277; EC 7.1.1.9]
- LC087_09060: transglycosylase domain-containing protein [K03693]
- LC087_10095: NAD(P)/FAD-dependent oxidoreductase [K03885; EC 1.6.5.9]
- LC087_10725: FAD-dependent oxidoreductase [K03885; EC 1.6.5.9]
- LC087_06205: ubiquinol-cytochrome c reductase iron-sulfur subunit [K03886; EC 7.1.1.8]
- LC087_06200: cytochrome b6 [K03887; EC 7.1.1.8]
- LC087_06195: c-type cytochrome [K03888; EC 7.1.1.8]
- LC087_06065: transglycosylase domain-containing protein [K05366; EC 2.4.99.28, 3.4.16.4]
- LC087_06680: D-alanyl-D-alanine carboxypeptidase family protein [K07258; EC 3.4.16.4]
- LC087_10550: D-alanyl-D-alanine carboxypeptidase family protein [K07258; EC 3.4.16.4]
- LC087_13795: D-alanyl-D-alanine carboxypeptidase family protein [K07258; EC 3.4.16.4]
- LC087_05605: stage V sporulation protein D [K08384]
- LC087_05610: penicillin-binding protein [K08724]
- LC087_12870: PBP1A family penicillin-binding protein [K21464; EC 2.4.99.28, 3.4.16.4]
- LC087_07555: penicillin-binding protein 2 [K21465]
- LC087_02950: penicillin-binding protein 2 [K21466]
- LC087_01355: fumarylacetoacetate hydrolase family protein [K29029; EC 5.3.2.2]

## Modules complete in this genome
- Serine biosynthesis, glycerate-3P => serine (M00020)
- Shikimate pathway, phosphoenolpyruvate + erythrose-4P => chorismate (M00022)
- Riboflavin biosynthesis, plants and bacteria, GTP => riboflavin/FMN/FAD (M00125)
- Histidine biosynthesis, PRPP => histidine (M00026)
- Ornithine biosynthesis, glutamate => ornithine (M00028)
- Adenine ribonucleotide biosynthesis, IMP => ADP,ATP (M00049)
- Pyrimidine ribonucleotide biosynthesis, UMP => UDP/UTP,CDP/CTP (M00052)
- beta-Oxidation, acyl-CoA synthesis (M00086)
- Citrate cycle, first carbon oxidation, oxaloacetate => 2-oxoglutarate (M00010)
- Citrate cycle, second carbon oxidation, 2-oxoglutarate => oxaloacetate (M00011)
- Glyoxylate cycle (M00012)
- PRPP biosynthesis, ribose-5P => PRPP (M00005)
- NAD biosynthesis, aspartate => quinolinate => NAD (M00115)
- Menaquinone biosynthesis, chorismate (+ polyprenyl-PP) => menaquinol (M00116)
- Pantothenate biosynthesis, valine/L-aspartate => pantothenate (M00119)
- Citrate cycle (TCA cycle, Krebs cycle) (M00009)
- Cytochrome bc1 complex respiratory unit (M00151)
- Cytochrome c oxidase, prokaryotes (M00155)
- Betaine biosynthesis, choline => betaine (M00555)
- Fatty acid biosynthesis, elongation (M00083)
- Cysteine biosynthesis, methionine => cysteine (M00609)
- dTDP-L-Rha biosynthesis, Glc-1P => dTDP-L-Rha (M00793)
- Glycogen biosynthesis, glucose-1P => glycogen/starch (M00854)
- Lipoic acid biosynthesis, animals and bacteria, octanoyl-ACP => dihydrolipoyl-H => dihydrolipoyl-E2 (M00883)
- UDP-GlcNAc biosynthesis, prokaryotes, Fru-6P => UDP-GlcNAc (M00909)
- Pyridoxal phosphate biosynthesis, R5P + glyceraldehyde-3P + glutamine => pyridoxal-P (M00916)
- Thiamine salvage pathway, HMP/HET => TMP (M00899)
- UDP-MurNAc biosynthesis, Fru-6P => UDP-MurNAc (M00995)
- UDP-GlcA/GalA biosynthesis, UDP-Glc => UDP-GlcA => UDP-GalA (M00999)
